# 2-Oxocarboxylic acid metabolism - Solwaraspora sp. WMMA2056
KEGG pathway solw01210
Organism: Solwaraspora sp. WMMA2056
The steps and any description are KEGG's general ones. This genome's genes are matched to them by orthology.
Only part of this genome's gene assignments is listed here.
Class: Pathway map

[Reactions]
- N-Acetyl-L-glutamate => N-Acetyl-L-glutamate 5-phosphate. ATP + N-Acetyl-L-glutamate <=> ADP + N-Acetyl-L-glutamate 5-phosphate (R02649, EC 2.7.2.8). Catalysed by acetylglutamate kinase: argB (O7608_22370).
- N-Acetyl-L-glutamate 5-phosphate => N-Acetyl-L-glutamate 5-semialdehyde. N-Acetyl-L-glutamate 5-semialdehyde + Orthophosphate + NADP+ <=> N-Acetyl-L-glutamate 5-phosphate + NADPH + H+ (R03443, EC 1.2.1.38). Catalysed by N-acetyl-gamma-glutamyl-phosphate reductase: argC (O7608_22380).
- 2-Oxoglutarate => Succinyl-CoA. 2-Oxoglutarate + CoA + NAD+ <=> Succinyl-CoA + CO2 + NADH + H+ (R08549, EC 1.2.1.105). Catalysed by dihydrolipoyl dehydrogenase: lpdA (O7608_15075).
- 2-Oxoadipate => Glutaryl-CoA. 2-Oxoadipate + CoA + NAD+ <=> Glutaryl-CoA + CO2 + NADH + H+ (R01933, EC 1.2.1.-). Catalysed by dihydrolipoyl dehydrogenase: lpdA.
- Pyruvate => Acetyl-CoA. Pyruvate + CoA + NAD+ <=> Acetyl-CoA + CO2 + NADH + H+ (R00209, EC 1.2.1.104). Catalysed by dihydrolipoyl dehydrogenase: lpdA.
- 3-Methyl-2-oxobutanoic acid => 2-Methylpropanoyl-CoA. 3-Methyl-2-oxobutanoic acid + CoA + NAD+ <=> 2-Methylpropanoyl-CoA + CO2 + NADH + H+ (R01210, EC 1.2.1.25). Catalysed by 2-oxoisovalerate dehydrogenase E1 component subunit alpha: pdhA (O7608_04160); dihydrolipoyl dehydrogenase: lpdA.
- (S)-3-Methyl-2-oxopentanoic acid => (S)-2-Methylbutanoyl-CoA. (S)-3-Methyl-2-oxopentanoic acid + CoA + NAD+ <=> (S)-2-Methylbutanoyl-CoA + CO2 + NADH + H+ (R03171, EC 1.2.1.25). Catalysed by 2-oxoisovalerate dehydrogenase E1 component subunit alpha: pdhA; dihydrolipoyl dehydrogenase: lpdA.
- 4-Methyl-2-oxopentanoate => 3-Methylbutanoyl-CoA. 4-Methyl-2-oxopentanoate + CoA + NAD+ <=> 3-Methylbutanoyl-CoA + CO2 + NADH + H+ (R01651, EC 1.2.1.25). Catalysed by 2-oxoisovalerate dehydrogenase E1 component subunit alpha: pdhA; dihydrolipoyl dehydrogenase: lpdA.
